One subsystem of AGORA2 Salmonella enterica subsp enterica serovar Tennessee str CDC07 0191, a genome-scale metabolic model of Salmonella enterica subsp enterica serovar Tennessee str CDC07 0191, version 2.01: 189 reactions and 26 genes (part 1 of 2).

reaction | equation | compartment | EC | gene rule | PMID
14-methyl-hexa-decanoyl-ACP[acyl-carrier-protein] transferase | 14-methyl-hexa-decanoyl-ACP + CoA <-> acyl carrier protein + fa12coa,Anteiso-C17:0 CoA Anteisoheptadecanoyl-CoA | cytosol | 2.3.1.180 | Z027_RS0114340 | -
2-methylbutanoyl-CoA[acyl-carrier-protein] transferase | 2-methylbutanoyl-CoA(4-) + acyl carrier protein <-> 2-methylbutanoyl-ACP,2-methylbutyryl-ACP + CoA | cytosol | 2.3.1.180 | Z027_RS0114340 | -
12-methyl-tetra-decanoyl-ACP[acyl-carrier-protein] transferase | 12-methyl-tetra-decanoyl-ACP + CoA <-> acyl carrier protein + fa4coa,Anteiso-C15:0 CoA Anteisopentadecanoyl-CoA | cytosol | 2.3.1.180 | Z027_RS0114340 | -
2-methylpropionyl-CoA[acyl-carrier-protein] transferase | acyl carrier protein + isobutyryl-CoA(4-) <-> 2-methylpropionyl-ACP,isobutyryl-ACP + CoA | cytosol | 2.3.1.180 | Z027_RS0114340 | -
14-methyl-pentadecanoyl-ACP[acyl-carrier-protein] transferase | 14-methyl-pentadecanoyl-ACP + CoA <-> acyl carrier protein + fa6coa,Iso-C16:0 CoA Isohexadecanoyl-CoA | cytosol | 2.3.1.180 | Z027_RS0114340 | -
15-methyl-hexa-decanoyl-ACP[acyl-carrier-protein] transferase | 15-methyl-hexa-decanoyl-ACP + CoA <-> acyl carrier protein + fa11coa, Iso-C17:0 CoA Isoheptadecanoyl-CoA | cytosol | 2.3.1.180 | Z027_RS0114340 | -
13-methyl-tetra-decanoyl-ACP[acyl-carrier-protein] transferase | 13-methyl-tetra-decanoyl-ACP + CoA <-> acyl carrier protein + fa3coa,Iso-C15:0 CoA Isopentadecanoyl-CoA | cytosol | 2.3.1.180 | Z027_RS0114340 | -
12-methyl-tridecanoyl-ACP[acyl-carrier-protein] transferase | 12-methyl-tridecanoyl-ACP + CoA <-> acyl carrier protein + fa1coa,Iso-C14:0 CoA Isotetradecanoyl-CoA | cytosol | 2.3.1.180 | Z027_RS0114340 | -
3-methylbutanoyl-CoA[acyl-carrier-protein] transferase | acyl carrier protein + Isovaleryl-CoA <-> 3-methylbutanoyl-ACP,isovaleryl-ACP + CoA | cytosol | 2.3.1.180 | Z027_RS0114340 | -
hexadecanoyl-ACP[acyl-carrier-protein] transferase | CoA + Palmitoyl-ACP (n-C16:0ACP) <-> acyl carrier protein + Palmitoyl-CoA (n-C16:0CoA) | cytosol | 2.3.1.180 | Z027_RS0114340 | -
stearyl-ACP[acyl-carrier-protein] transferase | CoA + Octadecanoyl-ACP (n-C18:0ACP) <-> acyl carrier protein + Stearoyl-CoA (n-C18:0CoA) | cytosol | 2.3.1.180 | Z027_RS0114340 | -
tetradecanoyl-ACP[acyl-carrier-protein] transferase | CoA + Myristoyl-ACP (n-C14:0ACP) <-> acyl carrier protein + Tetradecanoyl-CoA (n-C14:0CoA) | cytosol | 2.3.1.180 | Z027_RS0114340 | -
myristoyl-1-acylglycerol-3-phosphate O-acyltransferase | 1-tetradecanoyl-sn-glycerol 3-phosphate + Tetradecanoyl-CoA (n-C14:0CoA) -> CoA + 1,2-ditetradecanoyl-sn-glycerol 3-phosphate | cytosol | 2.3.1.51 | Z027_RS0103865 | -
CDP-diacylglycerol synthetase (n-C14:0) | CTP + H+ + 1,2-ditetradecanoyl-sn-glycerol 3-phosphate -> CDP-1,2-ditetradecanoylglycerol + Diphosphate | cytosol | 2.7.7.41 | Z027_RS0118840 | -
CDP-Diacylglycerol pyrophostatase (n-C14:0) | CDP-1,2-ditetradecanoylglycerol + H2O -> CMP + 2 H+ + 1,2-ditetradecanoyl-sn-glycerol 3-phosphate | cytosol | 3.6.1.26 | Z027_RS0122810 | -
Phosphatidylglycerol synthase (n-C14:0) | CDP-1,2-ditetradecanoylglycerol + Glycerol 3-phosphate -> CMP + H+ + Phosphatidylglycerophosphate (ditetradecanoyl, n-C14:0) | cytosol | 2.7.8.5 | Z027_RS0110120 | -
phosphatidylglycerol phosphate phosphatase (n-C14:0) | H2O + Phosphatidylglycerophosphate (ditetradecanoyl, n-C14:0) -> Phosphatidylglycerol (ditetradecanoyl, n-C14:0) + phosphate | cytosol | 3.1.3.27 | Z027_RS0117775 or Z027_RS0111595 | -
myristoyl-cardiolipin synthase | 2 Phosphatidylglycerol (ditetradecanoyl, n-C14:0) <-> cardiolipin (tetratetradecanoyl, n-C14:0) + Glycerol | cytosol | 2.7.8.- | Z027_RS0111440 or Z027_RS0115825 | -
palmitoyl-cardiolipin synthase | 2 Phosphatidylglycerol (dihexadecanoyl, n-C16:0) <-> cardiolipin (tetrahexadecanoyl, n-C16:0) + Glycerol | cytosol | 2.7.8.- | Z027_RS0115825 or Z027_RS0111440 | -
stearoyl-cardiolipin synthase | 2 Phosphatidylglycerol (dioctadecanoyl, n-C18:0) <-> cardiolipin (tetraoctadecanoyl, n-C18:0) + Glycerol | cytosol | 2.7.8.- | Z027_RS0111440 or Z027_RS0115825 | -
anteisopentadecanoyl-cardiolipin synthase | 2 Phosphatidylglycerol (12-methyl-tetradecanoyl, anteiso-C15) <-> cardiolipin (12-methyl-tetradecanoyl, anteiso-C15) + Glycerol | cytosol | 2.7.8.- | Z027_RS0111440 or Z027_RS0115825 | -
anteisoheptadecanoyl-cardiolipin synthase | 2 Phosphatidylglycerol (14-methyl-hexadecanoyl, anteiso-C17) <-> cardiolipin (14-methyl-hexadecanoyl, anteiso-C17) + Glycerol | cytosol | 2.7.8.- | Z027_RS0111440 or Z027_RS0115825 | -
isotetradecanoyl-cardiolipin synthase | 2 Phosphatidylglycerol (12-methyltridecanoyl, iso-C14) <-> cardiolipin (12-methyl-tridecanoyl, iso-C14) + Glycerol | cytosol | 2.7.8.- | Z027_RS0115825 or Z027_RS0111440 | -
isopentadecanoyl-cardiolipin synthase | 2 Phosphatidylglycerol (13-methyltetradecanoyl, iso-C15) <-> cardiolipin (13-methyl-tetradecanoyl, iso-C15) + Glycerol | cytosol | 2.7.8.- | Z027_RS0111440 or Z027_RS0115825 | -
isohexadecanoyl-cardiolipin synthase | 2 Phosphatidylglycerol (14-methylpentadecanoyl, iso-C16) <-> cardiolipin (14-methyl-pentadecanoyl, iso-C16) + Glycerol | cytosol | 2.7.8.- | Z027_RS0115825 or Z027_RS0111440 | -
isoheptadecanoyl-cardiolipin synthase | 2 Phosphatidylglycerol (15-methyl-hexadecanoyl, iso-C17) <-> cardiolipin (15-methyl-hexadecanoyl, iso-C17) + Glycerol | cytosol | 2.7.8.- | Z027_RS0111440 or Z027_RS0115825 | -
Glycerol dehydrogenase | Glycerol + NAD+ -> glycerone + H+ + NADH | cytosol | 1.1.1.6 | Z027_RS0116855 or Z027_RS0102105 or Z027_RS0122585 | -
Glycerol Kinase | ATP + Glycerol -> ADP + Glycerol 3-phosphate + H+ | cytosol | 2.7.1.30 | Z027_RS0122700 | -
glycerol-3-phosphate acyltransferase (C12:0) | Dodecanoyl-ACP (n-C12:0ACP) + Glycerol 3-phosphate -> 1-acyl-sn-glycerol 3-phosphate(2-) + acyl carrier protein | cytosol | 2.3.1.15 | Z027_RS0121990 or (Z027_RS0114350 and Z027_RS0103695) | -
1-tetradecanoyl-sn-glycerol 3-phosphate O-acyltransferase (n-C12:0) | 1-acyl-sn-glycerol 3-phosphate(2-) + Dodecanoyl-ACP (n-C12:0ACP) -> acyl carrier protein + 1,2-didodecanoyl-sn-glycerol 3-phosphate | cytosol | 2.3.1.51 | Z027_RS0103865 | -
CDP-diacylglycerol synthetase (n-C12:0) | CTP + H+ + 1,2-didodecanoyl-sn-glycerol 3-phosphate -> CDP-1,2-didodecanoylglycerol + Diphosphate | cytosol | 2.7.7.41 | Z027_RS0118840 | -
CDP-Diacylglycerol pyrophostatase (n-C12:0) | CDP-1,2-didodecanoylglycerol + H2O -> CMP + 2 H+ + 1,2-didodecanoyl-sn-glycerol 3-phosphate | cytosol | 3.6.1.26 | Z027_RS0122810 | -
Phosphatidylglycerol synthase (n-C12:0) | CDP-1,2-didodecanoylglycerol + Glycerol 3-phosphate -> CMP + H+ + Phosphatidylglycerophosphate (didodecanoyl, n-C12:0) | cytosol | 2.7.8.5 | Z027_RS0110120 | -
phosphatidylglycerol phosphate phosphatase (n-C14:0) | H2O + Phosphatidylglycerophosphate (didodecanoyl, n-C12:0) -> Phosphatidylglycerol (didodecanoyl, n-C12:0) + phosphate | cytosol | 3.1.3.27 | Z027_RS0117775 or Z027_RS0111595 | -
Phosphatidylserine syntase (n-C12:0) | CDP-1,2-didodecanoylglycerol + L-serine -> CMP + H+ + phosphatidylserine (didodecanoyl, n-C12:0) | cytosol | 2.7.8.8 | Z027_RS0106345 | -
Phosphatidylserine decarboxylase (n-C12:0) | H+ + phosphatidylserine (didodecanoyl, n-C12:0) -> CO2 + phosphatidylethanolamine (didodecanoyl, n-C12:0) | cytosol | 4.1.1.65 | Z027_RS0121335 | -
Lysophospholipase L1 (2-acylglycerophosphotidate, n-C12:0) | 1-acyl-sn-glycerol 3-phosphate(2-) + H2O -> laurate + Glycerol 3-phosphate + H+ | cytosol | 3.1.1.5 | Z027_RS0123335 | -
glycerol-3-phosphate acyltransferase (C14:0) | Glycerol 3-phosphate + Myristoyl-ACP (n-C14:0ACP) -> 1-tetradecanoyl-sn-glycerol 3-phosphate + acyl carrier protein | cytosol | 2.3.1.15 | Z027_RS0121990 or (Z027_RS0114350 and Z027_RS0103695) | -
1-tetradecanoyl-sn-glycerol 3-phosphate O-acyltransferase (n-C14:0) | 1-tetradecanoyl-sn-glycerol 3-phosphate + Myristoyl-ACP (n-C14:0ACP) -> acyl carrier protein + 1,2-ditetradecanoyl-sn-glycerol 3-phosphate | cytosol | 2.3.1.51 | Z027_RS0103865 | -
Lysophospholipase L1 (2-acylglycerophosphotidate, n-C14:0) | 1-tetradecanoyl-sn-glycerol 3-phosphate + H2O -> Glycerol 3-phosphate + H+ + tetradecanoate (n-C14:0) | cytosol | 3.1.1.5 | Z027_RS0123335 | -
glycerol-3-phosphate acyltransferase (C14:1) | Glycerol 3-phosphate + cis-tetradec-7-enoyl-[acyl-carrier protein] (n-C14:1) -> 1-tetradec-7-enoyl-sn-glycerol 3-phosphate + acyl carrier protein | cytosol | 2.3.1.15 | Z027_RS0121990 or (Z027_RS0103695 and Z027_RS0114350) | -
1-tetradec-7-enoyl-sn-glycerol 3-phosphate O-acyltransferase (n-C14:1) | 1-tetradec-7-enoyl-sn-glycerol 3-phosphate + cis-tetradec-7-enoyl-[acyl-carrier protein] (n-C14:1) -> acyl carrier protein + 1,2-ditetradec-7-enoyl-sn-glycerol 3-phosphate | cytosol | 2.3.1.51 | Z027_RS0103865 | -
CDP-diacylglycerol synthetase (n-C14:1) | CTP + H+ + 1,2-ditetradec-7-enoyl-sn-glycerol 3-phosphate -> CDP-1,2-ditetradec-7-enoylglycerol + Diphosphate | cytosol | 2.7.7.41 | Z027_RS0118840 | -
CDP-Diacylglycerol pyrophostatase (n-C14:1) | CDP-1,2-ditetradec-7-enoylglycerol + H2O -> CMP + 2 H+ + 1,2-ditetradec-7-enoyl-sn-glycerol 3-phosphate | cytosol | 3.6.1.26 | Z027_RS0122810 | -
Phosphatidylglycerol synthase (n-C14:1) | CDP-1,2-ditetradec-7-enoylglycerol + Glycerol 3-phosphate -> CMP + H+ + Phosphatidylglycerophosphate (ditetradec-7-enoyl, n-C14:1) | cytosol | 2.7.8.5 | Z027_RS0110120 | -
phosphatidylglycerol phosphate phosphatase (n-C14:1) | H2O + Phosphatidylglycerophosphate (ditetradec-7-enoyl, n-C14:1) -> Phosphatidylglycerol (ditetradec-7-enoyl, n-C14:1) + phosphate | cytosol | 3.1.3.27 | Z027_RS0117775 or Z027_RS0111595 | -
Phosphatidylserine syntase (n-C14:1) | CDP-1,2-ditetradec-7-enoylglycerol + L-serine -> CMP + H+ + phosphatidylserine (ditetradec-7-enoyl, n-C14:1) | cytosol | 2.7.8.8 | Z027_RS0106345 | -
Phosphatidylserine decarboxylase (n-C14:1) | H+ + phosphatidylserine (ditetradec-7-enoyl, n-C14:1) -> CO2 + phosphatidylethanolamine (ditetradec-7-enoyl, n-C14:1) | cytosol | 4.1.1.65 | Z027_RS0121335 | -
Lysophospholipase L1 (2-acylglycerophosphotidate, n-C14:1) | 1-tetradec-7-enoyl-sn-glycerol 3-phosphate + H2O -> Glycerol 3-phosphate + H+ + tetradecenoate (n-C14:1) | cytosol | 3.1.1.5 | Z027_RS0123335 | -
glycerol-3-phosphate acyltransferase (C16:0) | Glycerol 3-phosphate + Palmitoyl-ACP (n-C16:0ACP) -> 1-hexadecanoyl-sn-glycerol 3-phosphate + acyl carrier protein | cytosol | 2.3.1.15 | Z027_RS0121990 or (Z027_RS0103695 and Z027_RS0114350) | -
palmitoyl-1-acylglycerol-3-phosphate O-acyltransferase | 1-hexadecanoyl-sn-glycerol 3-phosphate + Palmitoyl-CoA (n-C16:0CoA) -> CoA + 1,2-dihexadecanoyl-sn-glycerol 3-phosphate | cytosol | 2.3.1.51 | Z027_RS0103865 | -
CDP-diacylglycerol synthetase (n-C16:0) | CTP + H+ + 1,2-dihexadecanoyl-sn-glycerol 3-phosphate -> CDP-1,2-dihexadecanoylglycerol + Diphosphate | cytosol | 2.7.7.41 | Z027_RS0118840 | -
CDP-Diacylglycerol pyrophostatase (n-C16:0) | CDP-1,2-dihexadecanoylglycerol + H2O -> CMP + 2 H+ + 1,2-dihexadecanoyl-sn-glycerol 3-phosphate | cytosol | 3.6.1.26 | Z027_RS0122810 | -
Phosphatidylglycerol synthase (n-C16:0) | CDP-1,2-dihexadecanoylglycerol + Glycerol 3-phosphate -> CMP + H+ + Phosphatidylglycerophosphate (dihexadecanoyl, n-C16:0) | cytosol | 2.7.8.5 | Z027_RS0110120 | -
phosphatidylglycerol phosphate phosphatase (n-C16:0) | H2O + Phosphatidylglycerophosphate (dihexadecanoyl, n-C16:0) -> Phosphatidylglycerol (dihexadecanoyl, n-C16:0) + phosphate | cytosol | 3.1.3.27 | Z027_RS0117775 or Z027_RS0111595 | -
Phosphatidylserine syntase (n-C16:0) | CDP-1,2-dihexadecanoylglycerol + L-serine -> CMP + H+ + phosphatidylserine (dihexadecanoyl, n-C16:0) | cytosol | 2.7.8.8 | Z027_RS0106345 | -
Phosphatidylserine decarboxylase (n-C16:0) | H+ + phosphatidylserine (dihexadecanoyl, n-C16:0) -> CO2 + phosphatidylethanolamine (dihexadecanoyl, n-C16:0) | cytosol | 4.1.1.65 | Z027_RS0121335 | -
1-hexadecanoyl-sn-glycerol 3-phosphate O-acyltransferase (n-C16:0) | 1-hexadecanoyl-sn-glycerol 3-phosphate + Palmitoyl-ACP (n-C16:0ACP) -> acyl carrier protein + 1,2-dihexadecanoyl-sn-glycerol 3-phosphate | cytosol | 2.3.1.51 | Z027_RS0103865 | -
Lysophospholipase L1 (2-acylglycerophosphotidate, n-C16:0) | 1-hexadecanoyl-sn-glycerol 3-phosphate + H2O -> Glycerol 3-phosphate + H+ + Hexadecanoate (n-C16:0) | cytosol | 3.1.1.5 | Z027_RS0123335 | -
glycerol-3-phosphate acyltransferase (C16:1) | Glycerol 3-phosphate + cis-hexadec-9-enoyl-[acyl-carrier protein] (n-C16:1) -> 1-hexadec-9-enoyl-sn-glycerol 3-phosphate + acyl carrier protein | cytosol | 2.3.1.15 | Z027_RS0121990 or (Z027_RS0114350 and Z027_RS0103695) | -
1-hexadec-7-enoyl-sn-glycerol 3-phosphate O-acyltransferase (n-C16:1) | 1-hexadec-9-enoyl-sn-glycerol 3-phosphate + cis-hexadec-9-enoyl-[acyl-carrier protein] (n-C16:1) -> acyl carrier protein + 1,2-dihexadec-9-enoyl-sn-glycerol 3-phosphate | cytosol | 2.3.1.51 | Z027_RS0103865 | -
CDP-diacylglycerol synthetase (n-C16:1) | CTP + H+ + 1,2-dihexadec-9-enoyl-sn-glycerol 3-phosphate -> CDP-1,2-dihexadec-9-enoylglycerol + Diphosphate | cytosol | 2.7.7.41 | Z027_RS0118840 | -
CDP-Diacylglycerol pyrophostatase (n-C16:1) | CDP-1,2-dihexadec-9-enoylglycerol + H2O -> CMP + 2 H+ + 1,2-dihexadec-9-enoyl-sn-glycerol 3-phosphate | cytosol | 3.6.1.26 | Z027_RS0122810 | -
Phosphatidylglycerol synthase (n-C16:1) | CDP-1,2-dihexadec-9-enoylglycerol + Glycerol 3-phosphate -> CMP + H+ + Phosphatidylglycerophosphate (dihexadec-9-enoyl, n-C16:1) | cytosol | 2.7.8.5 | Z027_RS0110120 | -
phosphatidylglycerol phosphate phosphatase (n-C16:1) | H2O + Phosphatidylglycerophosphate (dihexadec-9-enoyl, n-C16:1) -> Phosphatidylglycerol (dihexadec-9-enoyl, n-C16:1) + phosphate | cytosol | 3.1.3.27 | Z027_RS0117775 or Z027_RS0111595 | -
Phosphatidylserine syntase (n-C16:1) | CDP-1,2-dihexadec-9-enoylglycerol + L-serine -> CMP + H+ + phosphatidylserine (dihexadec-9-enoyl, n-C16:1) | cytosol | 2.7.8.8 | Z027_RS0106345 | -
Phosphatidylserine decarboxylase (n-C16:1) | H+ + phosphatidylserine (dihexadec-9-enoyl, n-C16:1) -> CO2 + phosphatidylethanolamine (dihexadec-9enoyl, n-C16:1) | cytosol | 4.1.1.65 | Z027_RS0121335 | -
Lysophospholipase L1 (2-acylglycerophosphotidate, n-C16:1) | 1-hexadec-9-enoyl-sn-glycerol 3-phosphate + H2O -> Glycerol 3-phosphate + H+ + Hexadecenoate (n-C16:1) | cytosol | 3.1.1.5 | Z027_RS0123335 | -
glycerol-3-phosphate acyltransferase (C18:0) | Glycerol 3-phosphate + Octadecanoyl-ACP (n-C18:0ACP) -> 1-octadecanoyl-sn-glycerol 3-phosphate + acyl carrier protein | cytosol | 2.3.1.15 | Z027_RS0121990 or (Z027_RS0114350 and Z027_RS0103695) | -
stearoyl-1-acylglycerol-3-phosphate O-acyltransferase | 1-octadecanoyl-sn-glycerol 3-phosphate + Stearoyl-CoA (n-C18:0CoA) -> CoA + 1,2-dioctadecanoyl-sn-glycerol 3-phosphate | cytosol | 2.3.1.51 | Z027_RS0103865 | -
CDP-diacylglycerol synthetase (n-C18:0) | CTP + H+ + 1,2-dioctadecanoyl-sn-glycerol 3-phosphate -> CDP-1,2-dioctadecanoylglycerol + Diphosphate | cytosol | 2.7.7.41 | Z027_RS0118840 | -
CDP-Diacylglycerol pyrophostatase (n-C18:0) | CDP-1,2-dioctadecanoylglycerol + H2O -> CMP + 2 H+ + 1,2-dioctadecanoyl-sn-glycerol 3-phosphate | cytosol | 3.6.1.26 | Z027_RS0122810 | -
Phosphatidylglycerol synthase (n-C18:0) | CDP-1,2-dioctadecanoylglycerol + Glycerol 3-phosphate -> CMP + H+ + Phosphatidylglycerophosphate (dioctadecanoyl, n-C18:0) | cytosol | 2.7.8.5 | Z027_RS0110120 | -
phosphatidylglycerol phosphate phosphatase (n-C18:0) | H2O + Phosphatidylglycerophosphate (dioctadecanoyl, n-C18:0) -> Phosphatidylglycerol (dioctadecanoyl, n-C18:0) + phosphate | cytosol | 3.1.3.27 | Z027_RS0117775 or Z027_RS0111595 | -
Phosphatidylserine syntase (n-C18:0) | CDP-1,2-dioctadecanoylglycerol + L-serine -> CMP + H+ + phosphatidylserine (dioctadecanoyl, n-C18:0) | cytosol | 2.7.8.8 | Z027_RS0106345 | -
Phosphatidylserine decarboxylase (n-C18:0) | H+ + phosphatidylserine (dioctadecanoyl, n-C18:0) -> CO2 + phosphatidylethanolamine (dioctadecanoyl, n-C18:0) | cytosol | 4.1.1.65 | Z027_RS0121335 | -
1-octadecanoyl-sn-glycerol 3-phosphate O-acyltransferase (n-C18:0) | 1-octadecanoyl-sn-glycerol 3-phosphate + Octadecanoyl-ACP (n-C18:0ACP) -> acyl carrier protein + 1,2-dioctadecanoyl-sn-glycerol 3-phosphate | cytosol | 2.3.1.51 | Z027_RS0103865 | -
Lysophospholipase L1 (2-acylglycerophosphotidate, n-C18:0) | 1-octadecanoyl-sn-glycerol 3-phosphate + H2O -> Glycerol 3-phosphate + H+ + octadecanoate (n-C18:0) | cytosol | 3.1.1.5 | Z027_RS0123335 | -
glycerol-3-phosphate acyltransferase (C18:1) | Glycerol 3-phosphate + cis-octadec-11-enoyl-[acyl-carrier protein] (n-C18:1) -> 1-octadec-11-enoyl-sn-glycerol 3-phosphate + acyl carrier protein | cytosol | 2.3.1.15 | Z027_RS0121990 or (Z027_RS0103695 and Z027_RS0114350) | -
1-octadec-7-enoyl-sn-glycerol 3-phosphate O-acyltransferase (n-C18:1) | 1-octadec-11-enoyl-sn-glycerol 3-phosphate + cis-octadec-11-enoyl-[acyl-carrier protein] (n-C18:1) -> acyl carrier protein + 1,2-dioctadec-11-enoyl-sn-glycerol 3-phosphate | cytosol | 2.3.1.51 | Z027_RS0103865 | -
CDP-diacylglycerol synthetase (n-C18:1) | CTP + H+ + 1,2-dioctadec-11-enoyl-sn-glycerol 3-phosphate -> CDP-1,2-dioctadec-11-enoylglycerol + Diphosphate | cytosol | 2.7.7.41 | Z027_RS0118840 | -
CDP-Diacylglycerol pyrophostatase (n-C18:1) | CDP-1,2-dioctadec-11-enoylglycerol + H2O -> CMP + 2 H+ + 1,2-dioctadec-11-enoyl-sn-glycerol 3-phosphate | cytosol | 3.6.1.26 | Z027_RS0122810 | -
Phosphatidylglycerol synthase (n-C18:1) | CDP-1,2-dioctadec-11-enoylglycerol + Glycerol 3-phosphate -> CMP + H+ + Phosphatidylglycerophosphate (dioctadec-11-enoyl, n-C18:1) | cytosol | 2.7.8.5 | Z027_RS0110120 | -
phosphatidylglycerol phosphate phosphatase (n-C18:1) | H2O + Phosphatidylglycerophosphate (dioctadec-11-enoyl, n-C18:1) -> Phosphatidylglycerol (dioctadec-11-enoyl, n-C18:1) + phosphate | cytosol | 3.1.3.27 | Z027_RS0117775 or Z027_RS0111595 | -
Phosphatidylserine syntase (n-C18:1) | CDP-1,2-dioctadec-11-enoylglycerol + L-serine -> CMP + H+ + phosphatidylserine (dioctadec-11-enoyl, n-C18:1) | cytosol | 2.7.8.8 | Z027_RS0106345 | -
Phosphatidylserine decarboxylase (n-C18:1) | H+ + phosphatidylserine (dioctadec-11-enoyl, n-C18:1) -> CO2 + phosphatidylethanolamine (dioctadec-11-enoyl, n-C18:1) | cytosol | 4.1.1.65 | Z027_RS0121335 | -
Lysophospholipase L1 (2-acylglycerophosphotidate, n-C18:1) | 1-octadec-11-enoyl-sn-glycerol 3-phosphate + H2O -> Glycerol 3-phosphate + H+ + octadecenoate (n-C18:1) | cytosol | 3.1.1.5 | Z027_RS0123335 | -
anteisopentadecanoyl-glycerol-3-phosphate O-acyltransferase | fa4coa,Anteiso-C15:0 CoA Anteisopentadecanoyl-CoA + Glycerol 3-phosphate + H+ -> 1-anteisopentadecanoyl-sn-glycerol 3-phosphate (12-methyl-tetradecanoyl, anteiso-C15) + CoA | cytosol | 2.3.1.15 | Z027_RS0121990 or (Z027_RS0103695 and Z027_RS0114350) | -
anteisopentadecanoyl-1-acylglycerol-3-phosphate O-acyltransferase | 1-anteisopentadecanoyl-sn-glycerol 3-phosphate (12-methyl-tetradecanoyl, anteiso-C15) + fa4coa,Anteiso-C15:0 CoA Anteisopentadecanoyl-CoA -> CoA + H+ + 1,2-dianteisopentadecanoyl-sn-glycerol 3-phosphate (12-methyl-tetradecanoyl, anteiso-C15) | cytosol | 2.3.1.51 | Z027_RS0103865 | -
anteisopentadecanoyl-phosphatidate cytidylyltransferase | CTP + H+ + 1,2-dianteisopentadecanoyl-sn-glycerol 3-phosphate (12-methyl-tetradecanoyl, anteiso-C15) -> CDP-1,2-dianteisopentadecanoylglycerol (12-methyl-tetradecanoyl, anteiso-C15) + Diphosphate | cytosol | 2.7.7.41 | Z027_RS0118840 | -
anteisopentadecanoyl-CDPdiacylglycerolsn-glycerol-3-phosphate 3-phosphatidyltransferase | CDP-1,2-dianteisopentadecanoylglycerol (12-methyl-tetradecanoyl, anteiso-C15) + Glycerol 3-phosphate -> CMP + H+ + Phosphatidylglycerophosphate (12-methyl-tetradecanoyl, anteiso-C15) | cytosol | 2.7.8.5 | Z027_RS0110120 | -
anteisopentadecanoyl-Phosphatidylglycerophosphate phosphohydrolase | H2O + Phosphatidylglycerophosphate (12-methyl-tetradecanoyl, anteiso-C15) -> Phosphatidylglycerol (12-methyl-tetradecanoyl, anteiso-C15) + phosphate | cytosol | 3.1.3.27 | Z027_RS0117775 or Z027_RS0111595 | -
anteisopentadecanoyl-CDPdiacylglycerol-serine O-phosphatidyltransferase | CDP-1,2-dianteisopentadecanoylglycerol (12-methyl-tetradecanoyl, anteiso-C15) + L-serine -> CMP + H+ + Phosphatidylserine (12-methyl-tetradecanoyl, anteiso-C15) | cytosol | 2.7.8.8 | Z027_RS0106345 | -
anteisopentadecanoyl-phosphatidylserine decarboxylase | H+ + Phosphatidylserine (12-methyl-tetradecanoyl, anteiso-C15) -> CO2 + Phosphatidylethanolamine (12-methyl-tetradecanoyl, anteiso-C15) | cytosol | 4.1.1.65 | Z027_RS0121335 | -
anteisoheptadecanoyl-glycerol-3-phosphate O-acyltransferase | fa12coa,Anteiso-C17:0 CoA Anteisoheptadecanoyl-CoA + Glycerol 3-phosphate -> 1-anteisoheptadecanoyl-sn-glycerol 3-phosphate (14-methyl-hexadecanoyl, anteiso-C17) + CoA | cytosol | 2.3.1.15 | Z027_RS0121990 or (Z027_RS0103695 and Z027_RS0114350) | -
anteisoheptadecanoyl-1-acylglycerol-3-phosphate O-acyltransferase | 1-anteisoheptadecanoyl-sn-glycerol 3-phosphate (14-methyl-hexadecanoyl, anteiso-C17) + fa12coa,Anteiso-C17:0 CoA Anteisoheptadecanoyl-CoA -> CoA + 1,2-dianteisoheptadecanoyl-sn-glycerol 3-phosphate (14-methyl-hexadecanoyl, anteiso-C17) | cytosol | 2.3.1.51 | Z027_RS0103865 | -
anteisoheptadecanoyl-phosphatidate cytidylyltransferase | CTP + H+ + 1,2-dianteisoheptadecanoyl-sn-glycerol 3-phosphate (14-methyl-hexadecanoyl, anteiso-C17) -> CDP-1,2-dianteisoheptadecanoylglycerol (14-methyl-hexadecanoyl, anteiso-C17) + Diphosphate | cytosol | 2.7.7.41 | Z027_RS0118840 | -

Subsystem: Glycerophospholipid metabolism